A KEGG organism pathway
Organism: Affinundibacterium cyanobacteriorum (Prokaryotes > Bacteria > Betaproteobacteria > Affinundibacterium)
Genes are placed on KEGG's reference pathway by orthology. The organism may not use every step.
Only part of this genome's gene assignments is listed here.

Reaction sequence 1 (genes listed for only part of it)
(1) Pyruvate => (S)-2-Acetolactate. (S)-2-Acetolactate + CO2 <=> 2 Pyruvate (R00226, EC 2.2.1.6). Catalysed by acetolactate synthase I/II/III large subunit: RF679_15210; acetolactate synthase I/III small subunit: ilvN (RF679_10310).
(2) (S)-2-Acetolactate <=> 3-Hydroxy-3-methyl-2-oxobutanoic acid (R05071, EC 1.1.1.86). Catalysed by ketol-acid reductoisomerase: ilvC (RF679_10305).
(3) 3-Hydroxy-3-methyl-2-oxobutanoic acid => (R)-2,3-Dihydroxy-3-methylbutanoate. (R)-2,3-Dihydroxy-3-methylbutanoate + NADP+ <=> 3-Hydroxy-3-methyl-2-oxobutanoic acid + NADPH + H+ (R04440, EC 1.1.1.86). Catalysed by ketol-acid reductoisomerase: ilvC.
- Alternative to steps 2-3: (S)-2-Acetolactate => (R)-2,3-Dihydroxy-3-methylbutanoate. (R)-2,3-Dihydroxy-3-methylbutanoate + NADP+ <=> (S)-2-Acetolactate + NADPH + H+ (R04439, EC 1.1.1.86). Catalysed by ketol-acid reductoisomerase: ilvC.
(4) (R)-2,3-Dihydroxy-3-methylbutanoate => 3-Methyl-2-oxobutanoic acid. (R)-2,3-Dihydroxy-3-methylbutanoate <=> 3-Methyl-2-oxobutanoic acid + H2O (R04441, EC 4.2.1.9). Catalysed by dihydroxy-acid dehydratase: ilvD (RF679_04695).
(5) 3-Methyl-2-oxobutanoic acid <=> L-Valine. Reaction R01214.
(6) New starting compound: 2-Oxobutanoate => (S)-2-Aceto-2-hydroxybutanoate. Pyruvate + 2-Oxobutanoate <=> (S)-2-Aceto-2-hydroxybutanoate + CO2 (R08648, EC 2.2.1.6). Catalysed by acetolactate synthase I/II/III large subunit: RF679_15210; acetolactate synthase I/III small subunit: ilvN.
(7) (S)-2-Aceto-2-hydroxybutanoate <=> (R)-3-Hydroxy-3-methyl-2-oxopentanoate (R05069, EC 1.1.1.86). Catalysed by ketol-acid reductoisomerase: ilvC.
(8) (R)-3-Hydroxy-3-methyl-2-oxopentanoate => (R)-2,3-Dihydroxy-3-methylpentanoate. (R)-2,3-Dihydroxy-3-methylpentanoate + NADP+ <=> (R)-3-Hydroxy-3-methyl-2-oxopentanoate + NADPH + H+ (R05068, EC 1.1.1.86). Catalysed by ketol-acid reductoisomerase: ilvC.
(9) (R)-2,3-Dihydroxy-3-methylpentanoate => (S)-3-Methyl-2-oxopentanoic acid. (R)-2,3-Dihydroxy-3-methylpentanoate <=> (S)-3-Methyl-2-oxopentanoic acid + H2O (R05070, EC 4.2.1.9). Catalysed by dihydroxy-acid dehydratase: ilvD.
(10) (S)-3-Methyl-2-oxopentanoic acid <=> L-Isoleucine. Reaction R02199.

Reaction sequence 2
(1) Oxaloacetate + Acetyl-CoA => Citrate. Citrate + CoA <=> Acetyl-CoA + H2O + Oxaloacetate (R00351, EC 2.3.3.1, 2.3.3.5). Catalysed by citrate synthase: gltA (RF679_09760); 2-methylcitrate synthase: prpC (RF679_05500).
(2) Citrate => Isocitrate. Citrate <=> cis-Aconitate + H2O (R01325, EC 4.2.1.3). Catalysed by aconitate hydratase A / 2-methylisocitrate dehydratase: acnA (RF679_09810). Then: Isocitrate <=> cis-Aconitate + H2O (R01900, EC 4.2.1.3). Catalysed by aconitate hydratase A / 2-methylisocitrate dehydratase: acnA. Alternatively: Citrate <=> Isocitrate (R01324, EC 4.2.1.3). Catalysed by aconitate hydratase A / 2-methylisocitrate dehydratase: acnA.
(3) Isocitrate => 2-Oxoglutarate. Isocitrate + NADP+ <=> Oxalosuccinate + NADPH + H+ (R01899, EC 1.1.1.42). Catalysed by isocitrate dehydrogenase: icd (RF679_05810). Then: Oxalosuccinate <=> 2-Oxoglutarate + CO2 (R00268, EC 1.1.1.42). Catalysed by isocitrate dehydrogenase: icd. Alternatively: Isocitrate + NADP+ <=> 2-Oxoglutarate + CO2 + NADPH + H+ (R00267, EC 1.1.1.42). Catalysed by isocitrate dehydrogenase: icd.

Reaction sequence 3
(1) L-Glutamate => N-Acetyl-L-glutamate. Acetyl-CoA + L-Glutamate <=> CoA + N-Acetyl-L-glutamate (R00259, EC 2.3.1.1). Catalysed by glutamate N-acetyltransferase / amino-acid N-acetyltransferase: argJ (RF679_03750); amino-acid N-acetyltransferase: argA (RF679_10920).
(2) N-Acetyl-L-glutamate => N-Acetyl-L-glutamate 5-phosphate. ATP + N-Acetyl-L-glutamate <=> ADP + N-Acetyl-L-glutamate 5-phosphate (R02649, EC 2.7.2.8). Catalysed by acetylglutamate kinase: argB (RF679_02205).
(3) N-Acetyl-L-glutamate 5-phosphate => N-Acetyl-L-glutamate 5-semialdehyde. N-Acetyl-L-glutamate 5-semialdehyde + Orthophosphate + NADP+ <=> N-Acetyl-L-glutamate 5-phosphate + NADPH + H+ (R03443, EC 1.2.1.38). Catalysed by N-acetyl-gamma-glutamyl-phosphate reductase: argC (RF679_14535).
(4) N-Acetyl-L-glutamate 5-semialdehyde => N-Acetylornithine. N-Acetylornithine + 2-Oxoglutarate <=> N-Acetyl-L-glutamate 5-semialdehyde + L-Glutamate (R02283, EC 2.6.1.11). Catalysed by acetylornithine/N-succinyldiaminopimelate aminotransferase: RF679_08850.
(5) N-Acetylornithine => L-Ornithine. N-Acetylornithine + L-Glutamate <=> L-Ornithine + N-Acetyl-L-glutamate (R02282, EC 2.3.1.35). Catalysed by glutamate N-acetyltransferase / amino-acid N-acetyltransferase: argJ.

Reaction sequence 4 (genes listed for only part of it)
(1) 3-Methyl-2-oxobutanoic acid + Acetyl-CoA => alpha-Isopropylmalate. Reaction R01213.
(2) alpha-Isopropylmalate => (2R,3S)-3-Isopropylmalate. alpha-Isopropylmalate <=> 2-Isopropylmaleate + H2O (R03968, EC 4.2.1.33). Catalysed by 3-isopropylmalate/(R)-2-methylmalate dehydratase large subunit: leuC (RF679_10750); 3-isopropylmalate/(R)-2-methylmalate dehydratase small subunit: leuD (RF679_10740). Then: (2R,3S)-3-Isopropylmalate <=> 2-Isopropylmaleate + H2O (R04001, EC 4.2.1.33). Catalysed by 3-isopropylmalate/(R)-2-methylmalate dehydratase large subunit: leuC; 3-isopropylmalate/(R)-2-methylmalate dehydratase small subunit: leuD.
(3) (2R,3S)-3-Isopropylmalate => 4-Methyl-2-oxopentanoate. (2R,3S)-3-Isopropylmalate + NAD+ <=> (2S)-2-Isopropyl-3-oxosuccinate + NADH + H+ (R04426, EC 1.1.1.85). Catalysed by 3-isopropylmalate dehydrogenase: leuB (RF679_10735). Then: 4-Methyl-2-oxopentanoate + CO2 <=> (2S)-2-Isopropyl-3-oxosuccinate (R01652). Non-enzymatic.

Reaction sequence 5 (genes listed for only part of it)
(1) Pyruvate => (R)-2-Methylmalate. Reaction R07399.
(2) (R)-2-Methylmalate => 2-Methylmaleate. (R)-2-Methylmalate <=> 2-Methylmaleate + H2O (R03896, EC 4.2.1.35). Catalysed by 3-isopropylmalate/(R)-2-methylmalate dehydratase large subunit: leuC; 3-isopropylmalate/(R)-2-methylmalate dehydratase small subunit: leuD.
(3) 2-Methylmaleate => D-erythro-3-Methylmalate. 2-Methylmaleate + H2O <=> D-erythro-3-Methylmalate (R03898, EC 4.2.1.35). Catalysed by 3-isopropylmalate/(R)-2-methylmalate dehydratase large subunit: leuC; 3-isopropylmalate/(R)-2-methylmalate dehydratase small subunit: leuD.
(4) D-erythro-3-Methylmalate => 2-Oxobutanoate. 2-Oxobutanoate + CO2 + NADH + H+ <=> D-erythro-3-Methylmalate + NAD+ (R00994, EC 1.1.1.85). Catalysed by 3-isopropylmalate dehydrogenase: leuB.

Further reactions
- L-Aspartate => 4-Phospho-L-aspartate. ATP + L-Aspartate <=> ADP + 4-Phospho-L-aspartate (R00480, EC 2.7.2.4). Catalysed by aspartate kinase: RF679_00685, RF679_08260.
- 4-Phospho-L-aspartate => L-Aspartate 4-semialdehyde. L-Aspartate 4-semialdehyde + Orthophosphate + NADP+ <=> 4-Phospho-L-aspartate + NADPH + H+ (R02291, EC 1.2.1.11). Catalysed by aspartate-semialdehyde dehydrogenase: asd (RF679_10730).
- 2-Oxoglutarate => Succinyl-CoA. 2-Oxoglutarate + CoA + NAD+ <=> Succinyl-CoA + CO2 + NADH + H+ (R08549, EC 1.2.1.105). Catalysed by dihydrolipoyl dehydrogenase: lpdA (RF679_07605), lpdA (RF679_09740), lpdA (RF679_16840); 2-oxoglutarate dehydrogenase E2 component (dihydrolipoamide succinyltransferase): odhB (RF679_09750).
- 2-Oxoadipate => Glutaryl-CoA. 2-Oxoadipate + CoA + NAD+ <=> Glutaryl-CoA + CO2 + NADH + H+ (R01933, EC 1.2.1.-). Catalysed by dihydrolipoyl dehydrogenase: lpdA; 2-oxoglutarate dehydrogenase E2 component (dihydrolipoamide succinyltransferase): odhB.
- Pyruvate => Acetyl-CoA. Pyruvate + CoA + NAD+ <=> Acetyl-CoA + CO2 + NADH + H+ (R00209, EC 1.2.1.104). Catalysed by pyruvate dehydrogenase E1 component: aceE (RF679_07595); dihydrolipoyl dehydrogenase: lpdA; pyruvate dehydrogenase E2 component (dihydrolipoyllysine-residue acetyltransferase): aceF (RF679_07600).
- 3-Methyl-2-oxobutanoic acid => 2-Methylpropanoyl-CoA. 3-Methyl-2-oxobutanoic acid + CoA + NAD+ <=> 2-Methylpropanoyl-CoA + CO2 + NADH + H+ (R01210, EC 1.2.1.25). Catalysed by dihydrolipoyl dehydrogenase: lpdA; 2-oxoisovalerate dehydrogenase E2 component (dihydrolipoyl transacylase): RF679_16835.
- (S)-3-Methyl-2-oxopentanoic acid => (S)-2-Methylbutanoyl-CoA. (S)-3-Methyl-2-oxopentanoic acid + CoA + NAD+ <=> (S)-2-Methylbutanoyl-CoA + CO2 + NADH + H+ (R03171, EC 1.2.1.25). Catalysed by dihydrolipoyl dehydrogenase: lpdA; 2-oxoisovalerate dehydrogenase E2 component (dihydrolipoyl transacylase): RF679_16835.
- alpha-Isopropylmalate => (2R,3S)-3-Isopropylmalate. (2R,3S)-3-Isopropylmalate <=> alpha-Isopropylmalate (R10170, EC 4.2.1.33). Catalysed by 3-isopropylmalate/(R)-2-methylmalate dehydratase large subunit: leuC; 3-isopropylmalate/(R)-2-methylmalate dehydratase small subunit: leuD.
- (2R,3S)-3-Isopropylmalate => 4-Methyl-2-oxopentanoate. (2R,3S)-3-Isopropylmalate + NAD+ <=> 4-Methyl-2-oxopentanoate + CO2 + NADH + H+ (R10052, EC 1.1.1.85). Catalysed by 3-isopropylmalate dehydrogenase: leuB.
- 4-Methyl-2-oxopentanoate => 3-Methylbutanoyl-CoA. 4-Methyl-2-oxopentanoate + CoA + NAD+ <=> 3-Methylbutanoyl-CoA + CO2 + NADH + H+ (R01651, EC 1.2.1.25). Catalysed by dihydrolipoyl dehydrogenase: lpdA; 2-oxoisovalerate dehydrogenase E2 component (dihydrolipoyl transacylase): RF679_16835.
- 2-(2'-Methylthio)ethylmalic acid <=> 3-(2'-Methylthio)ethylmalic acid (R08620, EC 4.2.1.170). Catalysed by 3-isopropylmalate/(R)-2-methylmalate dehydratase large subunit: leuC.
- 2-(3'-Methylthio)propylmalic acid <=> 3-(3'-Methylthio)propylmalic acid (R08624, EC 4.2.1.170). Catalysed by 3-isopropylmalate/(R)-2-methylmalate dehydratase large subunit: leuC.
- 2-(4'-Methylthio)butylmalic acid <=> 3-(4'-Methylthio)butylmalic acid (R08628, EC 4.2.1.170). Catalysed by 3-isopropylmalate/(R)-2-methylmalate dehydratase large subunit: leuC.
- 2-(5'-Methylthio)pentylmalic acid <=> 3-(5'-Methylthio)pentylmalic acid (R08634, EC 4.2.1.170). Catalysed by 3-isopropylmalate/(R)-2-methylmalate dehydratase large subunit: leuC.
- 2-(6'-Methylthio)hexylmalic acid <=> 3-(6'-Methylthio)hexylmalic acid (R08641, EC 4.2.1.170). Catalysed by 3-isopropylmalate/(R)-2-methylmalate dehydratase large subunit: leuC.
- 2-(7'-Methylthio)heptylmalic acid <=> 3-(7'-Methylthio)heptylmalic acid (R08645, EC 4.2.1.170). Catalysed by 3-isopropylmalate/(R)-2-methylmalate dehydratase large subunit: leuC.

Name of this pathway: 2-Oxocarboxylic acid metabolism - Affinundibacterium cyanobacteriorum
KEGG pathway ucy01210
Class: Pathway map

Modules complete in this genome
- Valine/isoleucine biosynthesis, pyruvate => valine / 2-oxobutanoate => isoleucine (M00019)
- Ornithine biosynthesis, glutamate => ornithine (M00028)
- Citrate cycle, first carbon oxidation, oxaloacetate => 2-oxoglutarate (M00010)
- Citrate cycle, second carbon oxidation, 2-oxoglutarate => oxaloacetate (M00011)
- Leucine biosynthesis, 2-oxoisovalerate => 2-oxoisocaproate (M00432)
- Pyruvate oxidation, pyruvate => acetyl-CoA (M00307)
